Path2Models BMID000000142352: Folate biosynthesis
Organism: Pseudomonas sp. UW4
27 reactions and 25 genes.
The model assigns no subsystems; reactions are grouped by the KEGG pathway of their KEGG reaction, so a group may be only a fragment of its pathway. Arrows are two-way because the pipeline did not curate directions.

1. dihydrofolate:NAD+ oxidoreductase (MNXR14999_i), EC 1.5.1.3
   H(+) + NADH(2-) + folate <-> dihydrofolate(2-) + NAD(+)  (intracellular)
   Genes: PputUW4_05157
   KEGG R02235

2. 5,6,7,8-tetrahydrofolate:NAD+ oxidoreductase (MNXR14705_i), EC 1.5.1.3
   H(+) + NADH(2-) + dihydrofolate(2-) <-> (6S)-5,6,7,8-tetrahydrofolate + NAD(+)  (intracellular)
   Genes: PputUW4_00811 or PputUW4_05157
   KEGG R00936

3. 5,6,7,8-tetrahydrofolate:NAD+ oxidoreductase (MNXR14706_i), EC 1.5.1.3
   2 H(+) + 2 NADH(2-) + folate <-> (6S)-5,6,7,8-tetrahydrofolate + 2 NAD(+)  (intracellular)
   Genes: PputUW4_05157
   KEGG R00937

4. 5,6,7,8-tetrahydrofolate:NADP+ oxidoreductase (MNXR1561_i), EC 1.5.1.3
   H(+) + dihydrofolate(2-) + NADPH <-> NADP(+) + (6S)-5,6,7,8-tetrahydrofolate  (intracellular)
   Genes: PputUW4_00811 or PputUW4_05157
   KEGG R00939

5. dihydrofolate:NADP+ oxidoreductase (MNXR2269_i), EC 1.5.1.3
   H(+) + NADPH + folate <-> dihydrofolate(2-) + NADP(+)  (intracellular)
   Genes: PputUW4_05157
   KEGG R02236

6. 7,8-dihydropteroate:L-glutamate ligase (ADP-forming) (MNXR32670_i), EC 6.3.2.12, 6.3.2.17
   H(+) + dihydrofolate(2-) + ADP + phosphate <-> ATP + L-glutamate + 7,8-dihydropteroate  (intracellular)
   Genes: PputUW4_03440
   KEGG R02237

7. 2-amino-4-hydroxy-6-hydroxymethyl-7,8-dihydropteridine-diphosphate:4-aminobenzoate 2-amino-4-hydroxydihydropteridine-6-methenyltransferase (MNXR55231_i), EC 2.5.1.15
   2-Amino-4-hydroxy-6-hydroxymethyl-7,8-dihydropteridine diphosphate + 4-aminobenzoate <-> diphosphate(3-) + 7,8-dihydropteroate  (intracellular)
   Genes: PputUW4_00700
   KEGG R03067

8. 2-amino-4-hydroxy-6-hydroxymethyl-7,8-dihydropteridine:4-aminobenzoate 2-amino-4-hydroxydihydropteridine-6-methenyltransferase (MNXR1587_i), EC 2.5.1.15
   H2O + 7,8-dihydropteroate <-> 4-aminobenzoate + 2-amino-6-(hydroxymethyl)-7,8-dihydropteridin-4-ol  (intracellular)
   Genes: PputUW4_00700
   KEGG R03066

9. ATP:2-amino-4-hydroxy-6-hydroxymethyl-7,8-dihydropteridine 6'-pyrophosphotransferase (MNXR55638_i), EC 2.7.6.3
   H(+) + 2-Amino-4-hydroxy-6-hydroxymethyl-7,8-dihydropteridine diphosphate + AMP <-> ATP + 2-amino-6-(hydroxymethyl)-7,8-dihydropteridin-4-ol  (intracellular)
   Genes: PputUW4_04630 or PputUW4_04946
   KEGG R03503

10. 2-amino-4-hydroxy-6-(D-erythro-1,2,3-trihydroxypropyl)-7,8-dihydropteridine glycolaldehyde-lyase (MNXR1567_i), EC 4.1.2.25
   7,8-dihydroneopterin <-> glycolaldehyde + 2-amino-6-(hydroxymethyl)-7,8-dihydropteridin-4-ol  (intracellular)
   Genes: PputUW4_04947
   KEGG R03504

11. 4-amino-4-deoxychorismate pyruvate-lyase (MNXR467_i), EC 4.1.3.38
   H(+) + pyruvate + 4-aminobenzoate <-> 4-amino-4-deoxychorismate(1-)  (intracellular)
   Genes: PputUW4_04030
   KEGG R05553

12. chorismate:L-glutamine aminotransferase (MNXR30623_i), EC 2.6.1.85
   chorismate(2-) + L-glutamine zwitterion <-> 4-amino-4-deoxychorismate(1-) + L-glutamate  (intracellular)
   Genes: PputUW4_03663
   KEGG R01716

13. Tetrahydrofolyl-[Glu](n):L-glutamate gamma-ligase (ADP-forming) (MNXR36005_i), EC 6.3.2.17
   Tetrahydrofolyl-[Glu](n) + ATP + L-glutamate <-> Tetrahydrofolyl-[Glu](n) + ADP + phosphate  (intracellular)
   Genes: PputUW4_03440
   KEGG R04241

14. Tetrahydrofolate:L-glutamate gamma-ligase (ADP-forming) (MNXR55940_i), EC 6.3.2.17
   ATP + (6S)-5,6,7,8-tetrahydrofolate + L-glutamate <-> a tetrahydrofolate-glutamate + ADP + phosphate  (intracellular)
   Genes: PputUW4_03440
   KEGG R00942

15. GTP 8,9-lyase (cyclic pyranopterin monophosphate-forming) (MNXR61132_i), EC 4.1.99.18
   H2O + GTP <-> diphosphate(3-) + cyclic pyranopterin monophosphate hydrate  (intracellular)
   Genes: PputUW4_03057 or PputUW4_03064 or PputUW4_04024 or PputUW4_04467
   KEGG R09394

16. R09395 (MNXR61133_i)
   cyclic pyranopterin monophosphate hydrate + 2 a sulfur acceptor <-> Molybdopterin  (intracellular)
   Genes: PputUW4_03065 or PputUW4_03066 or PputUW4_04465 or PputUW4_04466
   KEGG R09395

17. 5,6,7,8-tetrahydrofolate:NADP+ oxidoreductase (MNXR14707_i), EC 1.5.1.3
   2 H(+) + 2 NADPH + folate <-> 2 NADP(+) + (6S)-5,6,7,8-tetrahydrofolate  (intracellular)
   Genes: PputUW4_05157
   KEGG R00940

18. 7-aminomethyl-7-carbaguanine:NADP+ oxidoreductase (MNXR8748_i), EC 1.7.1.13
   3 H(+) + 7-cyano-7-deazaguanine + 2 NADPH <-> 7-ammoniomethyl-7-deazaguanine + 2 NADP(+)  (intracellular)
   Genes: PputUW4_03498
   KEGG R07605

19. GTP 8,9-hydrolase (MNXR59148_i), EC 3.5.4.16
   H(+) + H2O + GTP <-> Formamidopyrimidine nucleoside triphosphate  (intracellular)
   Genes: PputUW4_00810 or PputUW4_03708
   KEGG R00428

20. formamidopyrimidine nucleoside triphosphate amidohydrolase (MNXR59764_i), EC 3.5.4.16
   H2O + Formamidopyrimidine nucleoside triphosphate <-> 2 H(+) + formate + triaminopyrimidine triphosphate  (intracellular)
   Genes: PputUW4_00810 or PputUW4_03708
   KEGG R05046

21. 2,5-Diaminopyrimidine nucleoside triphosphate mutase (MNXR59765_i), EC 3.5.4.16
   H(+) + triaminopyrimidine triphosphate <-> 2,5-Diamino-6-(5'-triphosphoryl-3',4'-trihydroxy-2'-oxopentyl)- amino-4-oxopyrimidine  (intracellular)
   Genes: PputUW4_00810 or PputUW4_03708
   KEGG R05048

22. 2-Amino-4-hydroxy-6-(erythro-1,2,3-trihydroxypropyl) dihydropteridine triphosphate hydrolase (MNXR59688_i), EC 3.5.4.16
   H(+) + H2O + 7,8-dihydroneopterin 3'-triphosphate(4-) <-> 2,5-Diamino-6-(5'-triphosphoryl-3',4'-trihydroxy-2'-oxopentyl)- amino-4-oxopyrimidine  (intracellular)
   Genes: PputUW4_00810 or PputUW4_03708
   KEGG R04639

23. 7-carboxy-7-carbaguanine:ammonia ligase (ADP-forming) (MNXR19155_i), EC 6.3.4.20
   H(+) + H2O + 7-cyano-7-deazaguanine + ADP + phosphate <-> NH4(+) + ATP + 7-carboxy-7-deazaguanine  (intracellular)
   Genes: PputUW4_04287
   KEGG R09978

24. 6-carboxy-5,6,7,8-tetrahydropterin ammonia-lyase (MNXR61298_i), EC 4.3.99.3
   H(+) + 6-carboxy-5,6,7,8-tetrahydropterin <-> NH4(+) + 7-carboxy-7-deazaguanine  (intracellular)
   Genes: PputUW4_04288
   KEGG R10002

25. 2-Amino-4-hydroxy-6-(erythro-1,2,3-trihydroxypropyl) dihydropteridine triphosphate phosphohydrolase (alkaline optimum) (MNXR603_i), EC 3.1.3.1
   3 H2O + 7,8-dihydroneopterin 3'-triphosphate(4-) <-> 2 H(+) + 3 phosphate + 7,8-dihydroneopterin  (intracellular)
   Genes: PputUW4_00393 or PputUW4_00722
   KEGG R04620

26. 2-amino-4-hydroxy-6-(erythro-1,2,3-trihydroxypropyl) dihydropteridine triphosphate lyase (MNXR4511_i), EC 4.2.3.12
   H(+) + triphosphate(4-) + 6-pyruvoyl-5,6,7,8-tetrahydropterin <-> H(+) + 7,8-dihydroneopterin 3'-triphosphate(4-)  (intracellular)
   Genes: PputUW4_01606
   KEGG R04286

27. 7,8-dihydroneopterin 3'-triphosphate acetaldehyde-lyase (6-carboxy-5,6,7,8-tetrahydropterin and triphosphate-forming) (MNXR19140_i), EC 4.1.2.50
   H(+) + H2O + 7,8-dihydroneopterin 3'-triphosphate(4-) <-> 2 H(+) + 6-carboxy-5,6,7,8-tetrahydropterin + triphosphate(4-) + acetaldehyde  (intracellular)
   Genes: PputUW4_01606
   KEGG R09959